767031.3 (emmamglass/PATHGENN): Fatty acid biosynthesis
Organism: Prevotella denticola F0289
41 reactions and 22 genes.
The model file names no subsystems; reactions are grouped by the subsystem or pathway that their identifiers have in BiGG, VMH, KEGG or MetaCyc, so a group may be only a fragment of its pathway.
Gene identifiers with a prefix, such as ipo:Ilyop_2170, appear to be sequence matches in KEGG and can belong to other species.

reaction | equation | compartment | EC | gene rule | PMID
Acyl-Coenzyme A Ligase | Palmitate + ATP + CoA -> Palmitoyl-CoA + PPi + AMP + H+ | cytosol | 6.2.1.3 | ipo:Ilyop_2170 or cdy:F3K33_18190 or pdn:HMPREF9137_0351 or pdn:HMPREF9137_1306 or bgm:CAL15_20670 or poc:NCTC13071_01094 or pdn:HMPREF9137_1307 | -
Fatty-Acid Synthase | (R)-3-Hydroxyoctanoyl-[acyl-carrier protein] <-> (2E)-Octenoyl-[acp] + H2O | cytosol | 2.3.1.85, 2.3.1.86, 4.2.1.58 | pdn:HMPREF9137_0004 or pje:CRM71_11810 or cgn:OK18_06145 | -
Enoyl-[Acyl-Carrier-Protein] Reductase (Nadph) (N-C8:0) | NADPH + H+ + (2E)-Octenoyl-[acp] <-> NADP + Octanoyl-ACP | cytosol | 1.3.1.10, 1.3.1.39, 2.3.1.85 | pdn:HMPREF9137_0362 | -
3-oxo-decanoyl-[acyl-carrier protein] synthase | Octanoyl-ACP + Malonyl-acyl-carrierprotein- <-> 3-oxodecanoyl-acp + CO2 + ACP | cytosol | 2.3.1.179, 2.3.1.180, 2.3.1.41 | pdn:HMPREF9137_2056 or pdn:HMPREF9137_2066 or aok:A3BBH6_12050 or pdn:HMPREF9137_0496 or pdn:HMPREF9137_2064 | -
(3R)-3-Hydroxydecanoyl-[acyl-carrier-protein]:NADP+ oxidoreductase | NADP + (R)-3-Hydroxydecanoyl-[acyl-carrier protein] <-> NADPH + H+ + 3-oxodecanoyl-acp | cytosol | 1.1.1.100, 2.3.1.85, 2.3.1.86 | dwd:DSCW_59070 or pdn:HMPREF9137_0173 or bfg:BF638R_1554 or pdn:HMPREF9137_2055 | -
3-oxo-hexanoyl-[acyl-carrier protein] synthase | Butyryl-ACP + Malonyl-acyl-carrierprotein- <-> CO2 + 3-Oxohexanoyl-[acp] + ACP | cytosol | 2.3.1.179, 2.3.1.180, 2.3.1.41 | pdn:HMPREF9137_2056 or pdn:HMPREF9137_2066 or aok:A3BBH6_12050 or pdn:HMPREF9137_0496 or pdn:HMPREF9137_2064 | -
3-Hydroxyhexanoyl-[Acyl-Carrier Protein] Reductase | NADP + D-3-Hydroxyhexanoyl-[acp] <-> NADPH + 3-Oxohexanoyl-[acp] | cytosol | 1.1.1.100, 2.3.1.85, 2.3.1.86 | dwd:DSCW_59070 or pdn:HMPREF9137_0173 or bfg:BF638R_1554 or pdn:HMPREF9137_2055 | -
3-oxoacyl-[acyl-carrier-protein] synthase | Myristoyl-ACP + Malonyl-acyl-carrierprotein- <-> 3-oxohexadecanoyl-acp + CO2 + ACP | cytosol | 2.3.1.179, 2.3.1.180, 2.3.1.41 | pdn:HMPREF9137_2056 or pdn:HMPREF9137_2066 or aok:A3BBH6_12050 or pdn:HMPREF9137_0496 or pdn:HMPREF9137_2064 | -
(3R)-3-Hydroxypalmitoyl-[acyl-carrier-protein]:NADP+ oxidoreductase | NADP + 2 H+ + R-3-hydroxypalmitoyl-acyl-carrierprotein- <-> NADPH + 3-oxohexadecanoyl-acp | cytosol | 1.1.1.100, 2.3.1.85, 2.3.1.86 | dwd:DSCW_59070 or pdn:HMPREF9137_0173 or bfg:BF638R_1554 or pdn:HMPREF9137_2055 | -
Beta-Ketoacyl-Acp Synthetase | Dodecanoyl-ACP + Malonyl-acyl-carrierprotein- <-> 3-oxotetradecanoyl-acp + CO2 + ACP | cytosol | 2.3.1.179, 2.3.1.180, 2.3.1.41 | pdn:HMPREF9137_2056 or pdn:HMPREF9137_2066 or aok:A3BBH6_12050 or pdn:HMPREF9137_0496 or pdn:HMPREF9137_2064 | -
3-Oxo-Meristoyl-[Acyl-Carrier Protein] Reductase | NADP + HMA <-> NADPH + 3-oxotetradecanoyl-acp | cytosol | 1.1.1.100, 2.3.1.85, 2.3.1.86 | dwd:DSCW_59070 or pdn:HMPREF9137_0173 or bfg:BF638R_1554 or pdn:HMPREF9137_2055 | -
3-oxo-octanoyl-[acyl-carrier protein] synthase | Hexanoyl-ACP + H+ + Malonyl-acyl-carrierprotein- <-> 3-oxooctanoyl-acp + CO2 + ACP | cytosol | 2.3.1.179, 2.3.1.180, 2.3.1.41 | pdn:HMPREF9137_2056 or pdn:HMPREF9137_2066 or aok:A3BBH6_12050 or pdn:HMPREF9137_0496 or pdn:HMPREF9137_2064 | -
(3R)-3-Hydroxyoctanoyl-[acyl-carrier-protein]:NADP+ oxidoreductase | NADP + (R)-3-Hydroxyoctanoyl-[acyl-carrier protein] <-> NADPH + H+ + 3-oxooctanoyl-acp | cytosol | 1.1.1.100, 2.3.1.85, 2.3.1.86 | dwd:DSCW_59070 or pdn:HMPREF9137_0173 or bfg:BF638R_1554 or pdn:HMPREF9137_2055 | -
Acetoacetyl-[Acyl-Carrier Protein] Synthase | Acetyl-ACP + Malonyl-acyl-carrierprotein- <-> Acetoacetyl-ACP + CO2 + ACP | cytosol | 2.3.1.179, 2.3.1.180, 2.3.1.41 | pdn:HMPREF9137_2056 or pdn:HMPREF9137_2066 or aok:A3BBH6_12050 or pdn:HMPREF9137_0496 or pdn:HMPREF9137_2064 | -
(3R)-3-Hydroxybutanoyl-[acyl-carrier protein]:NADP+ oxidoreductase | NADP + (R)-3-Hydroxybutanoyl-[acyl-carrier protein] <-> NADPH + Acetoacetyl-ACP | cytosol | 1.1.1.100, 2.3.1.85, 2.3.1.86 | dwd:DSCW_59070 or pdn:HMPREF9137_0173 or bfg:BF638R_1554 or pdn:HMPREF9137_2055 | -
3-oxo-dodecanoyl-[acyl-carrier protein] synthase | Decanoyl-ACP + Malonyl-acyl-carrierprotein- <-> 3-oxododecanoyl-acp + CO2 + ACP | cytosol | 2.3.1.179, 2.3.1.180, 2.3.1.41 | pdn:HMPREF9137_2056 or pdn:HMPREF9137_2066 or aok:A3BBH6_12050 or pdn:HMPREF9137_0496 or pdn:HMPREF9137_2064 | -
3-Oxo-Dodecanoyl-[Acyl-Carrier Protein] Reductase | NADP + D-3-Hydroxydodecanoyl-[acp] <-> NADPH + 3-oxododecanoyl-acp | cytosol | 1.1.1.100, 2.3.1.85, 2.3.1.86 | dwd:DSCW_59070 or pdn:HMPREF9137_0173 or bfg:BF638R_1554 or pdn:HMPREF9137_2055 | -
3-Oxoacyl-[Acyl-Carrier-Protein] Synthase Homolog | hexadecanoyl-acp + H+ + Malonyl-acyl-carrierprotein- <-> 3-Oxostearoyl-[acp] + CO2 + ACP | cytosol | 2.3.1.-, 2.3.1.179, 2.3.1.41 | pdn:HMPREF9137_2056 or pdn:HMPREF9137_2066 or aok:A3BBH6_12050 or pdn:HMPREF9137_0496 or pdn:HMPREF9137_2064 | -
Fatty-Acyl-Acp Hydrolase (N-C8:0) | H2O + Octanoyl-ACP <-> octanoate + H+ + ACP | cytosol | 3.1.2.-, 3.1.2.14 | pdn:HMPREF9137_1435 | -
Fatty-Acyl-Acp Hydrolase (N-C10:0) | H2O + Decanoyl-ACP <-> Decanoate + H+ + ACP | cytosol | 3.1.2.-, 3.1.2.14 | pdn:HMPREF9137_1435 | -
3.1.2.21-RXN | H2O + Dodecanoyl-ACP <-> ddca + H+ + ACP | cytosol | 3.1.2.14, 3.1.2.21 | pdn:HMPREF9137_1435 | -
FabD | Malonyl-CoA + H+ + ACP <-> CoA + Malonyl-acyl-carrierprotein- | cytosol | 2.3.1.39, 2.3.1.85, 2.3.1.86 | pdn:HMPREF9137_1911 | -
Trans Oct-2-Enoyl-[Acp] Reductase | NAD + Octanoyl-ACP <-> NADH + H+ + (2E)-Octenoyl-[acp] | cytosol | 1.3.1.9, 2.3.1.86 | pdn:HMPREF9137_0362 | -
Fatty-Acid Synthase | D-3-Hydroxyhexanoyl-[acp] <-> (2E)-Hexenoyl-[acp] + H2O | cytosol | 2.3.1.85, 2.3.1.86, 4.2.1.58 | pdn:HMPREF9137_0004 or pje:CRM71_11810 or cgn:OK18_06145 | -
Enoyl-[Acyl-Carrier-Protein] Reductase (Nadph) (N-C6:0) | NADPH + H+ + (2E)-Hexenoyl-[acp] <-> NADP + Hexanoyl-ACP | cytosol | 1.3.1.10, 1.3.1.39, 2.3.1.85 | pdn:HMPREF9137_0362 | -
Trans Hex-2-Enoyl-[Acp]-Reductase | NAD + Hexanoyl-ACP <-> NADH + H+ + (2E)-Hexenoyl-[acp] | cytosol | 1.3.1.9, 2.3.1.86 | pdn:HMPREF9137_0362 | -
Fatty-Acid Synthase | (R)-3-Hydroxydecanoyl-[acyl-carrier protein] <-> (2E)-Decenoyl-[acp] + H2O + H+ | cytosol | 2.3.1.85, 2.3.1.86, 4.2.1.58 | pdn:HMPREF9137_0004 or pje:CRM71_11810 or cgn:OK18_06145 | -
2enoyl-acp reductase (c10:0) | NAD + Decanoyl-ACP <-> NADH + 2 H+ + (2E)-Decenoyl-[acp] | cytosol | 1.3.1.9, 2.3.1.86 | pdn:HMPREF9137_0362 | -
Enoyl-[Acyl-Carrier-Protein] Reductase (Nadph) (N-C10:0) | NADPH + 2 H+ + (2E)-Decenoyl-[acp] <-> NADP + Decanoyl-ACP | cytosol | 1.3.1.10, 2.3.1.85 | pdn:HMPREF9137_0362 | -
Crotonoyl-[Acyl-Carrier-Protein] Hydratase | (R)-3-Hydroxybutanoyl-[acyl-carrier protein] <-> But-2-enoyl-[acyl-carrier protein] + H2O | cytosol | 4.2.1.58 | pdn:HMPREF9137_0004 or pje:CRM71_11810 or cgn:OK18_06145 | -
2enoyl-acp reductase (c4:0) | NAD + Butyryl-ACP <-> NADH + 2 H+ + But-2-enoyl-[acyl-carrier protein] | cytosol | 1.3.1.9, 2.3.1.86 | pdn:HMPREF9137_0362 | -
Enoyl-[Acyl-Carrier-Protein] Reductase (Nadph) (N-C4:0) | NADPH + 2 H+ + But-2-enoyl-[acyl-carrier protein] <-> NADP + Butyryl-ACP | cytosol | 1.3.1.10 | pdn:HMPREF9137_0362 | -
Fatty-Acid Synthase | D-3-Hydroxydodecanoyl-[acp] <-> (2E)-Dodecenoyl-[acp] + H2O | cytosol | 2.3.1.85, 2.3.1.86, 4.2.1.58 | pdn:HMPREF9137_0004 or pje:CRM71_11810 or cgn:OK18_06145 | -
Trans Dodec-2-Enoyl-[Acp] Reductase | NAD + Dodecanoyl-ACP <-> NADH + 2 H+ + (2E)-Dodecenoyl-[acp] | cytosol | 1.3.1.9, 2.3.1.86 | pdn:HMPREF9137_0362 | -
Enoyl-[Acyl-Carrier-Protein] Reductase (Nadph) (N-C12:0) | NADPH + 2 H+ + (2E)-Dodecenoyl-[acp] <-> NADP + Dodecanoyl-ACP | cytosol | 1.3.1.10, 1.3.1.39, 2.3.1.85 | pdn:HMPREF9137_0362 | -
Fatty-Acid Synthase | HMA <-> (2E)-Tetradecenoyl-[acp] + H2O | cytosol | 2.3.1.85, 2.3.1.86, 4.2.1.59 | pdn:HMPREF9137_0004 or pje:CRM71_11810 or cgn:OK18_06145 | -
C-acyltransferase(decarboxylating, oxoacyl- and enoyl-reducing) | NAD + Myristoyl-ACP <-> NADH + 2 H+ + (2E)-Tetradecenoyl-[acp] | cytosol | 1.3.1.9, 2.3.1.86 | pdn:HMPREF9137_0362 | -
C-acyltransferase(decarboxylating, oxoacyl- and enoyl-reducing and | NADP + Myristoyl-ACP <-> NADPH + 2 H+ + (2E)-Tetradecenoyl-[acp] | cytosol | 1.3.1.10, 2.3.1.85 | pdn:HMPREF9137_0362 | -
Fatty-Acid Synthase | R-3-hydroxypalmitoyl-acyl-carrierprotein- + 2 H+ <-> (2E)-Hexadecenoyl-[acp] + H2O | cytosol | 2.3.1.85, 2.3.1.86, 4.2.1.61 | pdn:HMPREF9137_0004 or pje:CRM71_11810 or cgn:OK18_06145 | -
Hexadecanoyl-[Acyl-Carrier Protein:Malonyl-Coa | NADPH + H+ + (2E)-Hexadecenoyl-[acp] <-> NADP + hexadecanoyl-acp | cytosol | 1.3.1.10, 2.3.1.85 | pdn:HMPREF9137_0362 | -
2enoyl-acp reductase (c16:0) | NAD + hexadecanoyl-acp <-> NADH + H+ + (2E)-Hexadecenoyl-[acp] | cytosol | 1.3.1.9, 2.3.1.86 | pdn:HMPREF9137_0362 | -